Model Exported from COBRA Toolbox (LucaKristinas/msc-thesis-metabolism-to-ecology): Valine, Leucine, Isoleucine Biosynthesis
Organism: an organism or community that the file does not name
7 reactions and 8 genes.

reaction | equation | compartment | EC | gene rule | PMID
ACHBS: 2-aceto-2-hydroxybutanoate synthase | H+ + Pyruvate + 2-Oxobutanoate -> CO2 + (S)-2-Aceto-2-hydroxybutanoate | cytosol | 2.2.1.6 | G_I3242_01645 and G_I3242_01640 | -
KARA2: Ketol-acid reductoisomerase | H+ + Nicotinamide adenine dinucleotide phosphate - reduced + (S)-2-Aceto-2-hydroxybutanoate <-> Nicotinamide adenine dinucleotide phosphate + (R)-2,3-Dihydroxy-3-methylpentanoate | cytosol | 1.1.1.86 | G_I3242_00575 and G_I3242_00570 | -
DHAD2: Dihydroxy-acid dehydratase (2,3-dihydroxy-3-methylpentanoate) | (R)-2,3-Dihydroxy-3-methylpentanoate -> H2O + (S)-3-Methyl-2-oxopentanoate | cytosol | 4.2.1.9 | G_I3242_07695 | -
ACLS: acetolactate synthase | H+ + 2 Pyruvate -> CO2 + (S)-2-Acetolactate | cytosol | 2.2.1.6 | G_I3242_01645 and G_I3242_01640 | -
LEUTRS: Leucyl-tRNA synthetase | ATP + L-Leucine + tRNA(Leu) -> AMP + Diphosphate + L-Leucyl-tRNA(Leu) | cytosol | 6.1.1.4 | G_I3242_06020 | -
VALTRS: Valyl-tRNA synthetase | ATP + L-Valine + tRNA(Val) -> AMP + Diphosphate + L-Valyl-tRNA(Val) | cytosol | 6.1.1.9 | G_I3242_01240 | -
ILETRS: Isoleucyl-tRNA synthetase | ATP + L-Isoleucine + tRNA(Ile) -> AMP + Diphosphate + L-Isoleucyl-tRNA(Ile) | cytosol | 6.1.1.5 | G_I3242_07735 | -